One subsystem of AGORA2 Streptococcus mutans 1SM1, a genome-scale metabolic model of Streptococcus mutans 1SM1, version 2.01: 7 reactions and 2 genes.

1. Ferrochelatase, Cytosol
   Fe2+ + Protoporphyrin => 2 H+ + Protoheme  (cytosol)
   Genes: SMU21_RS07430
   MetaNetX MNXR70157

2. glutamate-1-semialdehyde aminotransferase, EC 5.4.3.8
   L-Glutamate 1-semialdehyde <=> 5-Amino-4-oxopentanoate  (cytosol)
   MetaNetX MNXR2422

3. Porphobilinogen Synthase, EC 4.2.1.24
   2 5-Amino-4-oxopentanoate => 2 H2O + H+ + Porphobilinogen  (cytosol)
   Rhea 24067; KEGG R00036; MetaNetX MNXR103095

4. Hydroxymethylbilane Synthase, EC 2.5.1.61, 4.3.1.8
   H2O + 4 Porphobilinogen => Hydroxymethylbilane + 4 Ammonium  (cytosol)
   Rhea 13188; KEGG R00084; MetaNetX MNXR100658

5. Uroporphyrinogen-Iii Synthase, EC 4.2.1.75
   Hydroxymethylbilane => H2O + Uroporphyrinogen III  (cytosol)
   KEGG R03165; MetaNetX MNXR105139

6. Uroporphyrinogen Decarboxylase (Uroporphyrinogen Iii), EC 4.1.1.37
   4 H+ + Uroporphyrinogen III => 4 CO2 + Coproporphyrinogen III  (cytosol)
   KEGG R03197; MetaNetX MNXR105140

7. Coproporphyrinogen Oxidase (O2 Required), EC 1.3.3.3
   Coproporphyrinogen III + 2 H+ + O2 => 2 CO2 + 2 H2O + Protoporphyrinogen IX  (cytosol)
   Genes: SMU21_RS03145
   Rhea 18260; KEGG R03220; MetaNetX MNXR96880

Genes: SMU21_RS03145, SMU21_RS07430

Subsystem: Heme synthesis